One subsystem of BiGGr 562_63820, a genome-scale metabolic model of Escherichia coli (genome 562.63820): 4 reactions and 6 genes.
The model file names no subsystems; reactions are grouped by the subsystem or pathway that their identifiers have in BiGG, VMH, KEGG or MetaCyc, so a group may be only a fragment of its pathway.

reaction | equation | compartment | EC | gene rule | PMID
glutaminase | L-glutamine + H2O => L-glutamate(1-) + ammonium | periplasm | 1.4.1.13, 1.4.7.1, 3.5.1.2 | NKCNECJK_00866 | -
Glutamate Decarboxylase | L-glutamate(1-) + hydron => gamma-aminobutyric acid + CO2 | cytosol | 4.1.1.15 | NKCNECJK_00213 or NKCNECJK_02421 | -
glutamate synthase (NADPH) | 2-oxoglutarate(2-) + L-glutamine + hydron + NADPH(4-) => 2 L-glutamate(1-) + NADP(3-) | cytosol | 1.4.1.13 | NKCNECJK_00511 and NKCNECJK_00512 | -
glutamine synthetase | ATP(4-) + L-glutamate(1-) + ammonium => ADP(3-) + L-glutamine + hydron + phosphate | cytosol | 6.3.1.2 | NKCNECJK_04521 | -

Genes: NKCNECJK_00213, NKCNECJK_02421, NKCNECJK_00866, NKCNECJK_00511, NKCNECJK_00512, NKCNECJK_04521

Subsystem: Glutamate metabolism